One subsystem of Bacteroides intestinalis 341, DSM 17393 (cgj-tang/MAMBO_MCMC_run), a genome-scale metabolic model of Bacteroides intestinalis: 5 reactions and 3 genes.
The model file names no subsystems; reactions are grouped by the subsystem or pathway that their identifiers have in BiGG, VMH, KEGG or MetaCyc, so a group may be only a fragment of its pathway.

1. NAD-dependent threonine 4-phosphate dehydrogenase, EC 1.1.1.262
   Nicotinamide adenine dinucleotide + O-Phospho-4-hydroxy-L-threonine <=> 2-Amino-3-oxo-4-phosphonooxybutyrate + proton + Nicotinamide adenine dinucleotide - reduced  (cytosol)
   Genes: 0000000.0.peg.3890

2. 4-hydroxythreonine-4-phosphate dehydrogenase, EC 1.1.1.262
   2-Amino-3-oxo-4-phosphonooxybutyrate + proton => 3-Amino-2-oxopropyl phosphate + carbon dioxide  (cytosol)

3. pyridoxine 5-phosphate synthase, EC 2.6.99.2
   3-Amino-2-oxopropyl phosphate + 1-deoxy-D-xylulose 5-phosphate => 2 Water + proton + Pyridoxine 5'-phosphate + hydrogenphosphate  (cytosol)
   Genes: 0000000.0.peg.108

4. pyridoxine 5'-phosphate oxidase, EC 1.4.3.5
   O2 + Pyridoxine 5'-phosphate => Hydrogen peroxide + Pyridoxal 5'-phosphate  (cytosol)
   Genes: 0000000.0.peg.2321

5. pyridoxamine 5'-phosphate oxidase, EC 1.4.3.5
   Water + O2 + Pyridoxamine 5'-phosphate => Hydrogen peroxide + Ammonium + Pyridoxal 5'-phosphate  (cytosol)
   Genes: 0000000.0.peg.2321

Genes: 0000000.0.peg.2321, 0000000.0.peg.108, 0000000.0.peg.3890

Subsystem: Vitamin B6 metabolism